Butanoate metabolism in Verrucosispora maris (strain AB-18-032)
Subsystem of Path2Models BMID000000140965, a genome-scale metabolic model of Verrucosispora maris (strain AB-18-032). It holds 25 reactions and 62 genes.
The model assigns no subsystems; reactions are grouped by the KEGG pathway of their KEGG reaction, so a group may be only a fragment of its pathway. Arrows are two-way because the pipeline did not curate directions.

1. (S)-3-Hydroxybutanoyl-CoA hydro-lyase (MNXR1863_i), EC 4.2.1.-, 4.2.1.116, 4.2.1.17, 4.2.1.55
   H2O + crotonoyl-CoA(4-) <=> (S)-3-hydroxybutanoyl-CoA(4-)  (intracellular)
   Genes: VAB18032_15685 or MetaCyc_GI1P_190_MONOMER or MetaCyc_GI1P_717_MONOMER or MetaCyc_GI1P_1308_MONOMER or MetaCyc_GI1P_2658_MONOMER or MetaCyc_GI1P_2676_MONOMER or MetaCyc_GI1P_4279_MONOMER or MetaCyc_GI1P_4759_MONOMER or MetaCyc_GI1P_5596_MONOMER

2. (S)-3-Hydroxybutanoyl-CoA:NADP+ oxidoreductase (MNXR5688_i), EC 1.1.1.157, 1.1.1.35
   H(+) + acetoacetyl-CoA(4-) + NADPH <=> (S)-3-hydroxybutanoyl-CoA(4-) + NADP(+)  (intracellular)
   Genes: VAB18032_05425 or VAB18032_29471 or VAB18032_29526

3. (S)-3-Hydroxybutanoyl-CoA:NAD+ oxidoreductase (MNXR2899_i), EC 1.1.1.157, 1.1.1.211, 1.1.1.35
   H(+) + NADH(2-) + acetoacetyl-CoA(4-) <=> (S)-3-hydroxybutanoyl-CoA(4-) + NAD(+)  (intracellular)
   Genes: VAB18032_05425 or VAB18032_29471 or VAB18032_29526

4. (R)-3-Hydroxybutanoate:NAD+ oxidoreductase (MNXR943_i), EC 1.1.1.30
   (R)-3-hydroxybutanoate + NAD(+) <=> H(+) + NADH(2-) + acetoacetate  (intracellular)
   Genes: VAB18032_14700 or MetaCyc_GI1P_2053_MONOMER

5. (S)-3-hydroxy-3-methylglutaryl-CoA acetoacetate-lyase (acetyl-CoA-forming) (MNXR2984_i), EC 4.1.3.4
   acetoacetate + acetyl-CoA(4-) <=> (3S)-3-hydroxy-3-methylglutaryl-CoA(5-)  (intracellular)
   Genes: VAB18032_04710

6. Acetoacetate:CoA ligase (AMP-forming) (MNXR302_i), EC 6.2.1.16
   diphosphate(3-) + acetoacetyl-CoA(4-) + AMP <=> CoA + acetoacetate + ATP  (intracellular)
   Genes: VAB18032_09430

7. Succinate-semialdehyde:NAD+ oxidoreductase (MNXR4909_i), EC 1.2.1.16, 1.2.1.24
   2 H(+) + NADH(2-) + succinate(2-) <=> 4-oxobutanoate + H2O + NAD(+)  (intracellular)
   Genes: VAB18032_14135 or VAB18032_17425 or MetaCyc_GI1P_1028_MONOMER

8. butanal:NAD+ oxidoreductase (CoA-acylating) (MNXR5687_i), EC 1.2.1.10, 1.2.1.57
   H(+) + NADH(2-) + butanoyl-CoA <=> butanal + CoA + NAD(+)  (intracellular)
   Genes: VAB18032_17790 or VAB18032_28751

9. R03544 (MNXR15352_i), EC 1.1.1.-
   H(+) + NADH(2-) + butanal <=> butan-1-ol + NAD(+)  (intracellular)

10. R03545 (MNXR5472_i), EC 1.1.1.-
   H(+) + butanal + NADPH <=> butan-1-ol + NADP(+)  (intracellular)

11. Succinate-semialdehyde:NADP+ oxidoreductase (MNXR4910_i), EC 1.2.1.16, 1.2.1.79
   2 H(+) + succinate(2-) + NADPH <=> 4-oxobutanoate + H2O + NADP(+)  (intracellular)
   Genes: VAB18032_14135 or VAB18032_17425 or MetaCyc_GI1P_1940_MONOMER or MetaCyc_GI1P_2592_MONOMER

12. 4-aminobutanoate:2-oxoglutarate aminotransferase (MNXR30569_i), EC 2.6.1.19
   4-oxobutanoate + L-glutamate <=> 4-aminobutanoate + 2-oxoglutarate  (intracellular)
   Genes: VAB18032_09610 or VAB18032_25470 or MetaCyc_GI1P_1027_MONOMER

13. 4-aminobutyrate transaminase (pyruvate dependent) (MNXR22781_i), EC 2.6.1.-, 2.6.1.96
   4-oxobutanoate + L-alanine zwitterion <=> 4-aminobutanoate + pyruvate  (intracellular)
   Genes: VAB18032_09610 or VAB18032_25470

14. L-glutamate 1-carboxy-lyase (4-aminobutanoate-forming) (MNXR31600_i), EC 4.1.1.15, 4.1.1.19
   H(+) + L-glutamate <=> CO(2) + 4-aminobutanoate  (intracellular)
   Genes: MetaCyc_GI1P_5653_MONOMER

15. pyruvate:pyruvate acetaldehydetransferase (decarboxylating) (MNXR392_i), EC 2.2.1.6, 4.1.3.18
   H(+) + 2 pyruvate <=> CO(2) + 2-acetyllactate  (intracellular)
   Genes: VAB18032_10995 or VAB18032_11195 or VAB18032_11200 or VAB18032_20640 or VAB18032_22255 or MetaCyc_GI1P_1349_MONOMER or MetaCyc_GI1P_1350_MONOMER or MetaCyc_GI1P_3233_MONOMER

16. pyruvate:ferredoxin 2-oxidoreductase (CoA-acetylating) (MNXR56605_i), EC 1.2.7.-, 1.2.7.1
   H(+) + CO(2) + reduced ferredoxin + acetyl-CoA(4-) <=> CoA + oxidized ferredoxin + pyruvate  (intracellular)
   Genes: VAB18032_05030 or VAB18032_05035 or VAB18032_05040 or VAB18032_08795 or VAB18032_11110 or VAB18032_17605 or VAB18032_18240 or VAB18032_18245 or VAB18032_23695 or VAB18032_23700 or VAB18032_23705 or VAB18032_27391 or VAB18032_27731

17. Acetyl-CoA:formate C-acetyltransferase (MNXR4175_i), EC 1.97.1.4, 2.3.1.54
   CoA + pyruvate <=> acetyl-CoA(4-) + formate  (intracellular)
   Genes: VAB18032_05030 or VAB18032_05035 or VAB18032_05040 or VAB18032_08795 or VAB18032_11110 or VAB18032_17605 or VAB18032_18240 or VAB18032_18245 or VAB18032_23695 or VAB18032_23700 or VAB18032_23705 or VAB18032_27391 or VAB18032_27731

18. Acetyl-CoA:acetyl-CoA C-acetyltransferase (MNXR341_i), EC 2.3.1.16, 2.3.1.9
   CoA + acetoacetyl-CoA(4-) <=> 2 acetyl-CoA(4-)  (intracellular)
   Genes: VAB18032_05315 or VAB18032_07130 or VAB18032_09275 or VAB18032_29421

19. (E)-Glutaconate CoA-transferase (MNXR59581_i), EC 2.8.3.12
   H(+) + 2-hydroxyglutarate(2-) + acetyl-CoA(4-) <=> acetate + 2-Hydroxyglutaryl-CoA  (intracellular)
   Genes: VAB18032_19715 or VAB18032_19720

20. Butanoyl-CoA:acetate CoA-transferase (MNXR980_i), EC 2.8.3.8
   acetyl-CoA(4-) + butyrate <=> butanoyl-CoA + acetate  (intracellular)

21. Butanoyl-CoA:oxygen 2-oxidoreductase (MNXR54960_i), EC 1.3.3.6, 1.3.8.1, 1.3.8.7, 1.3.99.-, 1.3.99.2, 1.3.99.3
   H(+) + crotonoyl-CoA(4-) + FADH2 <=> H(+) + butanoyl-CoA + FAD  (intracellular)
   Genes: VAB18032_12950 or VAB18032_15120

22. Butanoyl-CoA:(acceptor) 2,3-oxidoreductase (MNXR410_i), EC 1.3.1.44, 1.3.8.1, 1.3.99.2
   H(+) + NADH(2-) + crotonoyl-CoA(4-) <=> butanoyl-CoA + NAD(+)  (intracellular)
   Genes: VAB18032_12950 or VAB18032_15120

23. Succinate:ubiquinone oxidoreductase (MNXR35686_i), EC 1.3.5.1
   succinate(2-) + Ubiquinone <=> Ubiquinol + fumarate(2-)  (intracellular)
   Genes: VAB18032_00355 or VAB18032_00360 or VAB18032_14035 or VAB18032_14040 or VAB18032_14045

24. Maleate cis-trans-isomerase (MNXR3385_i), EC 5.2.1.1
   fumarate(2-) <=> maleate(2-)  (intracellular)
   Genes: VAB18032_20605

25. (3R)-3-Hydroxybutanoyl-CoA hydro-lyase (MNXR154_i), EC 1.1.1.36, 4.2.1.55
   H2O + crotonoyl-CoA(4-) <=> (R)-3-hydroxybutanoyl-CoA(4-)  (intracellular)